AGORA 1.03 Alloprevotella tannerae ATCC 51259: NAD metabolism
Organism: Alloprevotella tannerae ATCC 51259
18 reactions and 20 genes.

reaction | equation | compartment | EC | gene rule | PMID
L-aspartate oxidase | L-aspartate(1-) + H2O + O2 -> Hydrogen peroxide + Ammonium + Oxaloacetate | cytosol | 1.4.3.16, 1.4.3.2 | g.2651.peg.3678 or g.2651.peg.4213 | -
L-aspartate oxidase | L-aspartate(1-) + Fumarate -> H+ + Iminoaspartate + Succinate | cytosol | 1.5.99 | - | -
quinolinate synthase | Dihydroxyacetone phosphate + Iminoaspartate -> 2 H2O + phosphate + quinolinate(2-) | cytosol | 2.5.1.72 | g.2651.peg.3684 or g.2651.peg.3803 | -
Nicotinate-Nucleotide Diphosphorylase (Carboxylating) | 2 H+ + 5-Phospho-alpha-D-ribose 1-diphosphate + quinolinate(2-) -> CO2 + Nicotinate D-ribonucleotide + Diphosphate | cytosol | 2.4.2.19 | g.2651.peg.3741 or g.2651.peg.1141 | -
Nicotinate-Nucleotide Adenylyltransferase | ATP + H+ + Nicotinate D-ribonucleotide -> Deamino-NAD+ + Diphosphate | cytosol | 2.7.7.1, 2.7.7.18 | (g.2651.peg.1240 or g.2651.peg.3705) or (g.2651.peg.1240 or g.2651.peg.3705) | -
NAD synthase (nh3) | ATP + Deamino-NAD+ + Ammonium -> AMP + H+ + NAD+ + Diphosphate | cytosol | 6.3.1.5, 6.3.5.1 | g.2651.peg.1729 or g.2651.peg.3717 | -
NAD Synthase (Glutamine-Hydrolysing) | ATP + Deamino-NAD+ + L-glutamine + H2O -> AMP + L-glutamate(1-) + H+ + NAD+ + Diphosphate | cytosol | 6.3.5.1 | g.2651.peg.3717 or g.2651.peg.1729 | -
Nicotinate-nucleotide dimethylbenzimidazole phosphoribosyltransferase | 5,6-Dimethylbenzimidazole + Nicotinate D-ribonucleotide -> N1-(5-Phospho-alpha-D-ribosyl)-5,6-dimethylbenzimidazole + H+ + Nicotinate | cytosol | 2.4.2.21 | unknown gene | -
nucleotide phosphatase | H+ + Nicotinate + alpha-D-Ribose 1-phosphate <-> Nicotinate D-ribonucleoside + phosphate | cytosol | 2.4.2.1 | g.2651.peg.2558 or g.2651.peg.2966 or g.2651.peg.4565 or g.2651.peg.858 | -
Nicotinate D-Ribonucleotide Phosphohydrolase | H2O + Nicotinate D-ribonucleotide -> Nicotinate D-ribonucleoside + phosphate | cytosol | 3.1.3.-, 3.1.3.5 | g.2651.peg.88 or g.2651.peg.3519 | -
L-aspartate oxidase | L-aspartate(1-) + O2 -> Hydrogen peroxide + H+ + Iminoaspartate | cytosol | 1.4.3.16 | g.2651.peg.4213 or g.2651.peg.3678 | -
NAD Kinase | ATP + NAD+ -> ADP + H+ + NADP+ | cytosol | 2.7.1.23 | g.2651.peg.823 or g.2651.peg.3962 | -
NAD kinase (dTTP) | dTTP + NAD+ -> dTDP + H+ + NADP+ | cytosol | 2.7.1.23 | g.2651.peg.823 or g.2651.peg.3962 | -
NAD Nucleosidase | H2O + NAD+ -> ADPribose + H+ + Nicotinamide | cytosol | 3.2.2.5, 3.2.2.6, 3.5.1.- | - | -
nicotinamidase | H2O + Nicotinamide -> Nicotinate + Ammonium | cytosol | 3.5.1.19 | - | -
Purine-Nucleoside Phosphorylase | phosphate + N-Ribosylnicotinamide <-> H+ + Nicotinamide + alpha-D-Ribose 1-phosphate | cytosol | 2.4.2, 2.4.2.1 | g.2651.peg.858 or g.2651.peg.4565 or g.2651.peg.2966 or g.2651.peg.2558 | -
nicotinamide-nucleotide adenylyltransferase | ATP + H+ + NMN -> NAD+ + Diphosphate | cytosol | 2.7.7.1, 2.7.7.18 | g.2651.peg.1240 or g.2651.peg.3705 | -
NMN phosphatase | ADP + H+ + NMN -> ATP + N-Ribosylnicotinamide | cytosol | - | g.2651.peg.784 or g.2651.peg.2991 | -

Genes: g.2651.peg.3678, g.2651.peg.4213, g.2651.peg.823, g.2651.peg.3962, g.2651.peg.1729, g.2651.peg.3717, g.2651.peg.1240, g.2651.peg.3705, g.2651.peg.784, g.2651.peg.2991, g.2651.peg.3741, g.2651.peg.1141, g.2651.peg.2558, g.2651.peg.2966, g.2651.peg.4565, g.2651.peg.858, g.2651.peg.88, g.2651.peg.3519, g.2651.peg.3684, g.2651.peg.3803